Biosynthesis of cofactors - Bacillus thuringiensis Al Hakam (part 2 of 2)
KEGG pathway btl01240
Organism: Bacillus thuringiensis Al Hakam (Prokaryotes > Bacteria > Bacilli > Bacillus)
The steps and any description are KEGG's general ones. This genome's genes are matched to them by orthology.

[Molybdenum cofactor biosynthesis, GTP => molybdenum cofactor (module M00880, complete in this genome)]
Step 3: Precursor Z => Molybdopterin. Precursor Z + 2 Thiocarboxy-[sulfur-carrier protein] <=> Molybdopterin + 2 Sulfur-carrier protein (R09395, EC 2.8.1.12). Catalysed by molybdopterin synthase catalytic subunit: moaE (BALH_1898), BALH_3204, moaE (BALH_4293).
Step 4: Molybdopterin => Adenylated molybdopterin. ATP + Molybdopterin <=> Diphosphate + Adenylated molybdopterin (R09726, EC 2.7.7.75). Catalysed by molybdopterin adenylyltransferase: mobB (BALH_4339).
Step 5: Adenylated molybdopterin => Molybdoenzyme molybdenum cofactor. Adenylated molybdopterin + Molybdate <=> Molybdoenzyme molybdenum cofactor + AMP + H2O (R09735, EC 2.10.1.1). Catalysed by molybdopterin molybdotransferase: moeA (BALH_1895), moeA (BALH_3205), moeA (BALH_4295).

[Adenine ribonucleotide biosynthesis, IMP => ADP,ATP (module M00049, complete in this genome)]
Step 1: IMP => N6-(1,2-Dicarboxyethyl)-AMP. GTP + IMP + L-Aspartate <=> GDP + Orthophosphate + N6-(1,2-Dicarboxyethyl)-AMP (R01135, EC 6.3.4.4). Catalysed by adenylosuccinate synthase: purA (BALH_4974).
Step 2: N6-(1,2-Dicarboxyethyl)-AMP => AMP. N6-(1,2-Dicarboxyethyl)-AMP <=> Fumarate + AMP (R01083, EC 4.3.2.2). Catalysed by adenylosuccinate lyase: purB (BALH_0284).
Step 3: AMP => ADP. ATP + AMP <=> 2 ADP (R00127, EC 2.7.4.3). Catalysed by adenylate kinase: adk (BALH_0129).
Step 4: ADP => ATP. ATP + NDP <=> ADP + Nucleoside triphosphate (R00331, EC 2.7.4.6). Catalysed by nucleoside-diphosphate kinase: BALH_1369.

[C1-unit interconversion, prokaryotes (module M00140, complete in this genome)]
Step 1: Tetrahydrofolate => 5,10-Methylenetetrahydrofolate. 5,10-Methylenetetrahydrofolate + Glycine + H2O <=> Tetrahydrofolate + L-Serine (R00945, EC 2.1.2.1). Catalysed by glycine hydroxymethyltransferase: glyA (BALH_4816).
Step 2: 5,10-Methylenetetrahydrofolate <=> 5,10-Methenyltetrahydrofolate. 5,10-Methylenetetrahydrofolate + NADP+ <=> 5,10-Methenyltetrahydrofolate + NADPH (R01220, EC 1.5.1.5). Catalysed by methylenetetrahydrofolate dehydrogenase (NADP+) / methenyltetrahydrofolate cyclohydrolase: folD (BALH_3789).
Step 3: 5,10-Methenyltetrahydrofolate <=> 10-Formyltetrahydrofolate. 5,10-Methenyltetrahydrofolate + H2O <=> 10-Formyltetrahydrofolate + H+ (R01655, EC 3.5.4.9). Catalysed by methylenetetrahydrofolate dehydrogenase (NADP+) / methenyltetrahydrofolate cyclohydrolase: folD.
Step 4: 10-Formyltetrahydrofolate => Tetrahydrofolate. Tetrahydrofolate + Formate + ATP <=> ADP + Orthophosphate + 10-Formyltetrahydrofolate (R00943, EC 6.3.4.3). Catalysed by formate--tetrahydrofolate ligase: BALH_1871.

[Lipoic acid biosynthesis, animals and bacteria, octanoyl-ACP => dihydrolipoyl-H => dihydrolipoyl-E2 (module M00883, complete in this genome)]
Step 1: Octanoyl-[acp] => [Glycine cleavage system H]-N6-octanoyl-L-lysine. Octanoyl-[acp] + Glycine cleavage system H <=> [Glycine cleavage system H]-N6-octanoyl-L-lysine + Acyl-carrier protein (R12428, EC 2.3.1.181). Catalysed by lipoyl(octanoyl) transferase: lplA (BALH_3813).
Step 2: [Glycine cleavage system H]-N6-octanoyl-L-lysine => Dihydrolipoylprotein. [Glycine cleavage system H]-N6-octanoyl-L-lysine + [Fe-S] cluster scaffold protein carrying a [4Fe-4S]2+ cluster + 2 S-Adenosyl-L-methionine + 2 Reduced [2Fe-2S] ferredoxin + 8 H+ <=> Dihydrolipoylprotein + [Fe-S] cluster scaffold protein + 2 Hydrogen sulfide + 4 Fe2+ + 2 L-Methionine + 2 5'-Deoxyadenosine + 2 Oxidized [2Fe-2S] ferredoxin (R12424, EC 2.8.1.8). Catalysed by lipoyl synthase: lipA (BALH_4504).
Step 3: Dihydrolipoylprotein => Enzyme N6-(dihydrolipoyl)lysine. Dihydrolipoylprotein + Lipoyl-carrier protein E2 <=> Glycine cleavage system H + Enzyme N6-(dihydrolipoyl)lysine (R12432, EC 2.3.1.204). Catalysed by lipoyl-[GcvH]:protein N-lipoyltransferase: lplA (BALH_4885).

[Heme biosynthesis, plants and bacteria, glutamate => heme (module M00121, partly present)]
Step 1: L-Glutamate => L-Glutamyl-tRNA(Glu). tRNA(Glu) + L-Glutamate + ATP <=> L-Glutamyl-tRNA(Glu) + Diphosphate + AMP (R05578, EC 6.1.1.24). Catalysed by nondiscriminating glutamyl-tRNA synthetase: gltX (BALH_0087).
Step 2: L-Glutamyl-tRNA(Glu) => (S)-4-Amino-5-oxopentanoate. Reaction R04109 (hemA), as in step 1 of module M00926.
Step 3: (S)-4-Amino-5-oxopentanoate => 5-Aminolevulinate. Reaction R02272 (hemL), as in step 2 of module M00926.
Step 4: 5-Aminolevulinate => Porphobilinogen. Reaction R00036 (hemB), as in step 3 of module M00926.
Step 5: Porphobilinogen => Hydroxymethylbilane. Reaction R00084 (hemC), as in step 4 of module M00926.
Step 6: Hydroxymethylbilane => Uroporphyrinogen III. Reaction R03165 (hemD, BALH_1905), as in step 5 of module M00926.
Step 7: Uroporphyrinogen III => Coproporphyrinogen III. Reaction R03197 (BALH_0950), as in step 6 of module M00926.
Step 8: Coproporphyrinogen III => Protoporphyrinogen IX. Coproporphyrinogen III + 2 S-Adenosyl-L-methionine <=> Protoporphyrinogen IX + 2 CO2 + 2 L-Methionine + 2 5'-Deoxyadenosine (R06895, EC 1.3.98.3). Catalysed by oxygen-independent coproporphyrinogen III oxidase: hemN (BALH_0789), hemN (BALH_3907).
Step 9: Protoporphyrinogen IX => Protoporphyrin. Protoporphyrinogen IX + 3 Oxygen <=> Protoporphyrin + 3 Hydrogen peroxide (R03222, EC 1.3.3.4). Catalysed by protoporphyrinogen/coproporphyrinogen III oxidase: BALH_0952, BALH_2156.
Step 10: Protoporphyrin => Heme. Protoporphyrin + Fe2+ <=> Heme + 2 H+ (R00310, EC 4.98.1.1). Catalysed by protoporphyrin/coproporphyrin ferrochelatase: BALH_0951, BALH_1018.

[Thiamine biosynthesis, prokaryotes, AIR (+ DXP/glycine) => TMP/TPP (module M00895, partly present)]
Step 1: Sulfur-carrier protein => Adenylyl-[sulfur-carrier protein]. Sulfur-carrier protein + ATP <=> Adenylyl-[sulfur-carrier protein] + Diphosphate (R07459, EC 2.7.7.73). Catalysed by sulfur carrier protein ThiS adenylyltransferase: thiF (BALH_0670).
Step 2: Adenylyl-[sulfur-carrier protein] => Thiocarboxy-[sulfur-carrier protein]. [Enzyme]-S-sulfanylcysteine + Adenylyl-[sulfur-carrier protein] + Reduced acceptor <=> AMP + Thiocarboxy-[sulfur-carrier protein] + [Enzyme]-cysteine + Acceptor (R07461, EC 2.8.1.4). Catalysed by tRNA uracil 4-sulfurtransferase: thiI (BALH_4225).
Step 3: New starting compound: Glycine => Iminoglycine. Glycine + Oxygen <=> Iminoglycine + Hydrogen peroxide (R07463, EC 1.4.3.19). Catalysed by glycine oxidase: goxB (BALH_0667).
Step 4: 1-Deoxy-D-xylulose 5-phosphate + Iminoglycine + Thiocarboxy-[sulfur-carrier protein] => 2-[(2R,5Z)-2-Carboxy-4-methylthiazol-5(2H)-ylidene]ethyl phosphate. 1-Deoxy-D-xylulose 5-phosphate + Iminoglycine + Thiocarboxy-[sulfur-carrier protein] <=> 2-[(2R,5Z)-2-Carboxy-4-methylthiazol-5(2H)-ylidene]ethyl phosphate + Sulfur-carrier protein + 2 H2O (R10247, EC 2.8.1.10). Catalysed by thiazole synthase: thiG (BALH_0669).
Step 5: 2-[(2R,5Z)-2-Carboxy-4-methylthiazol-5(2H)-ylidene]ethyl phosphate <=> 2-(2-Carboxy-4-methylthiazol-5-yl)ethyl phosphate (R09977, EC 5.3.99.10). Catalysed by thiazole tautomerase (transcriptional regulator TenI): BALH_0666.
Step 6: New starting compound: Aminoimidazole ribotide => 4-Amino-2-methyl-5-(phosphooxymethyl)pyrimidine. Aminoimidazole ribotide + S-Adenosyl-L-methionine <=> 4-Amino-2-methyl-5-(phosphooxymethyl)pyrimidine + 5'-Deoxyadenosine + L-Methionine + Formate + CO (R03472, EC 4.1.99.17). Catalysed by phosphomethylpyrimidine synthase: thiC (BALH_4725).
Step 7: 4-Amino-2-methyl-5-(phosphooxymethyl)pyrimidine => 4-Amino-5-hydroxymethyl-2-methylpyrimidine diphosphate. ATP + 4-Amino-2-methyl-5-(phosphooxymethyl)pyrimidine <=> ADP + 4-Amino-5-hydroxymethyl-2-methylpyrimidine diphosphate (R04509, EC 2.7.4.7). Catalysed by hydroxymethylpyrimidine/phosphomethylpyrimidine kinase: thiD (BALH_0671).
Step 8: 4-Amino-5-hydroxymethyl-2-methylpyrimidine diphosphate + 2-(2-Carboxy-4-methylthiazol-5-yl)ethyl phosphate => Thiamin monophosphate. 4-Amino-5-hydroxymethyl-2-methylpyrimidine diphosphate + 2-(2-Carboxy-4-methylthiazol-5-yl)ethyl phosphate <=> Thiamin monophosphate + Diphosphate + CO2 (R10712, EC 2.5.1.3). Catalysed by thiamine-phosphate pyrophosphorylase: thiE (BALH_0375).
Step 9: Thiamin monophosphate => Thiamin diphosphate. Reaction R00617. No gene is listed for this step.

[NAD biosynthesis, tryptophan => quinolinate => NAD (module M00912, partly present)]
Step 1: L-Tryptophan => L-Formylkynurenine. L-Tryptophan + Oxygen <=> L-Formylkynurenine (R00678, EC 1.13.11.11). Catalysed by tryptophan 2,3-dioxygenase: BALH_2476.
Step 2: L-Formylkynurenine => L-Kynurenine. L-Formylkynurenine + H2O <=> Formate + L-Kynurenine (R01959, EC 3.5.1.9). Catalysed by arylformamidase: BALH_2477.
Step 3: L-Kynurenine => 3-Hydroxy-L-kynurenine. Reaction R01960. No gene is listed for this step.
Step 4: 3-Hydroxy-L-kynurenine => 3-Hydroxyanthranilate. 3-Hydroxy-L-kynurenine + H2O <=> 3-Hydroxyanthranilate + L-Alanine (R02668, EC 3.7.1.3). Catalysed by kynureninase: kynU (BALH_2478).
Step 5: 3-Hydroxyanthranilate => 2-Amino-3-carboxymuconate semialdehyde. 3-Hydroxyanthranilate + Oxygen <=> 2-Amino-3-carboxymuconate semialdehyde (R02665, EC 1.13.11.6). Catalysed by 3-hydroxyanthranilate 3,4-dioxygenase: BALH_1838.
Step 6: 2-Amino-3-carboxymuconate semialdehyde => Quinolinate. Quinolinate + H2O <=> 2-Amino-3-carboxymuconate semialdehyde (R04293). Non-enzymatic.
Step 7: Quinolinate => Nicotinate D-ribonucleotide. Reaction R03348 (nadC), as in step 3 of module M00115.
Step 8: Nicotinate D-ribonucleotide => Deamino-NAD+. Reaction R03005 (nadD), as in step 4 of module M00115.
Step 9: Deamino-NAD+ => NAD+. Reaction R00189 (BALH_1767), as in step 5 of module M00115.

[De novo pyrimidine biosynthesis, glutamine (+ PRPP) => UMP (module M00051, partly present)]
Step 1: L-Glutamine => Carbamoyl phosphate. 2 ATP + L-Glutamine + HCO3- + H2O <=> 2 ADP + Orthophosphate + L-Glutamate + Carbamoyl phosphate (R00575, EC 6.3.5.5). Catalysed by carbamoyl-phosphate synthase large subunit: BALH_3516; carbamoyl-phosphate synthase small subunit: BALH_3517.
Step 2: Carbamoyl phosphate => N-Carbamoyl-L-aspartate. Carbamoyl phosphate + L-Aspartate <=> Orthophosphate + N-Carbamoyl-L-aspartate (R01397, EC 2.1.3.2). Catalysed by aspartate carbamoyltransferase catalytic subunit: BALH_3519.
Step 3: N-Carbamoyl-L-aspartate => (S)-Dihydroorotate. (S)-Dihydroorotate + H2O <=> N-Carbamoyl-L-aspartate (R01993, EC 3.5.2.3). Catalysed by dihydroorotase: pyrC (BALH_3518), BALH_4413.
Step 4: (S)-Dihydroorotate => Orotate. (S)-Dihydroorotate + NAD+ <=> Orotate + H+ + NADH (R01869, EC 1.3.1.14). Catalysed by dihydroorotate dehydrogenase electron transfer subunit: BALH_3515; dihydroorotate dehydrogenase (NAD+) catalytic subunit: BALH_3514.
Step 5: Orotate + 5-Phospho-alpha-D-ribose 1-diphosphate => Orotidine 5'-phosphate. Orotidine 5'-phosphate + Diphosphate <=> Orotate + 5-Phospho-alpha-D-ribose 1-diphosphate (R01870, EC 2.4.2.10). Catalysed by orotate phosphoribosyltransferase: BALH_3512.
Step 6: Orotidine 5'-phosphate => UMP. Orotidine 5'-phosphate <=> UMP + CO2 (R00965, EC 4.1.1.23). Catalysed by orotidine-5'-phosphate decarboxylase: BALH_3513.

[Further reactions]
2-Methoxy-6-all-trans-polyprenyl-1,4-benzoquinol => 5-Methoxy-2-methyl-3-(all-trans-polyprenyl)benzene-1,4-diol. S-Adenosyl-L-methionine + 2-Methoxy-6-all-trans-polyprenyl-1,4-benzoquinol <=> S-Adenosyl-L-homocysteine + 5-Methoxy-2-methyl-3-(all-trans-polyprenyl)benzene-1,4-diol (R09737, EC 2.1.1.201). Catalysed by demethylmenaquinone methyltransferase / 2-methoxy-6-polyprenyl-1,4-benzoquinol methylase: BALH_1367.
Cob(II)yrinate a,c diamide => Adenosyl cobyrinate a,c diamide. 2 ATP + 2 Cob(II)yrinate a,c diamide + [Reduced NADPH---hemoprotein reductase] <=> 2 Triphosphate + 2 Adenosyl cobyrinate a,c diamide + [Oxidized NADPH---hemoprotein reductase] (R12184, EC 2.5.1.17). Catalysed by cob(I)alamin adenosyltransferase: BALH_1335.
D-Fructose 6-phosphate => D-Mannose 6-phosphate. D-Mannose 6-phosphate <=> D-Fructose 6-phosphate (R00772, EC 5.3.1.8). Catalysed by mannose-6-phosphate isomerase: manA (BALH_4763), manA (BALH_4769).
D-Glucose 1-phosphate => UDP-glucose. UTP + D-Glucose 1-phosphate <=> Diphosphate + UDP-glucose (R00289, EC 2.7.7.9). Catalysed by UTP--glucose-1-phosphate uridylyltransferase: gtaB (BALH_4458), gtaB (BALH_4779).
UDP-glucose => UDP-glucuronate. UDP-glucose + H2O + 2 NAD+ <=> UDP-glucuronate + 2 NADH + 2 H+ (R00286, EC 1.1.1.22). Catalysed by UDPglucose 6-dehydrogenase: ugd (BALH_4694), ugd (BALH_4773).
2-Oxo-3-hydroxy-4-phosphobutanoate <=> O-Phospho-4-hydroxy-L-threonine. O-Phospho-4-hydroxy-L-threonine + 2-Oxoglutarate <=> 2-Oxo-3-hydroxy-4-phosphobutanoate + L-Glutamate (R05085, EC 2.6.1.52). Catalysed by phosphoserine aminotransferase: BALH_2946.
Thiamin monophosphate => Thiamine. Thiamin monophosphate + H2O <=> Thiamine + Orthophosphate (R02135, EC 3.1.3.1). Catalysed by alkaline phosphatase: BALH_2686, BALH_3935.
Thiamine => Thiamin diphosphate. ATP + Thiamine <=> AMP + Thiamin diphosphate (R00619, EC 2.7.6.2). Catalysed by thiamine pyrophosphokinase: BALH_3490.
3-Aminopropanal => beta-Alanine. 3-Aminopropanal + NAD+ + H2O <=> beta-Alanine + NADH + H+ (R00904, EC 1.2.1.3). Catalysed by aldehyde dehydrogenase (NAD+): BALH_1146, BALH_2540, BALH_3195.
8-Amino-7-(carboxyamino)nonanoate => Dethiobiotin. 8-Amino-7-(carboxyamino)nonanoate + ATP <=> Dethiobiotin + ADP + Orthophosphate (R12934, EC 6.3.3.3). Catalysed by dethiobiotin synthetase: BALH_3734.
[Lipoyl-carrier protein E2]-N6-octanoyl-L-lysine => Enzyme N6-(dihydrolipoyl)lysine. [Lipoyl-carrier protein E2]-N6-octanoyl-L-lysine + [Fe-S] cluster scaffold protein carrying a [4Fe-4S]2+ cluster + 2 S-Adenosyl-L-methionine + 2 Reduced [2Fe-2S] ferredoxin + 8 H+ <=> Enzyme N6-(dihydrolipoyl)lysine + [Fe-S] cluster scaffold protein + 2 Hydrogen sulfide + 4 Fe2+ + 2 L-Methionine + 2 5'-Deoxyadenosine + 2 Oxidized [2Fe-2S] ferredoxin (R12423, EC 2.8.1.8). Catalysed by lipoyl synthase: lipA.
Fe-coproporphyrin III => Heme. Fe-coproporphyrin III + 2 S-Adenosyl-L-methionine <=> Heme + 2 CO2 + 2 5'-Deoxyadenosine + 2 L-Methionine (R12002, EC 1.3.98.6). Catalysed by AdoMet-dependent heme synthase: BALH_1651.
D-Ribose 5-phosphate + D-Glyceraldehyde 3-phosphate + L-Glutamine => Pyridoxal phosphate. D-Ribose 5-phosphate + D-Glyceraldehyde 3-phosphate + L-Glutamine <=> Pyridoxal phosphate + L-Glutamate + 3 H2O + Orthophosphate (R10089, EC 4.3.3.6). Catalysed by pyridoxal 5'-phosphate synthase pdxS subunit: pdxA (BALH_0011); pyridoxal 5'-phosphate synthase pdxT subunit: pdxT (BALH_0012).
4-Amino-4-deoxychorismate => 4-Aminobenzoate. 4-Amino-4-deoxychorismate <=> 4-Aminobenzoate + Pyruvate (R05553, EC 4.1.3.38). Catalysed by 4-amino-4-deoxychorismate lyase: pabC (BALH_0069).
Phylloquinone => Phylloquinol. Phylloquinone + NADH + H+ <=> Phylloquinol + NAD+ (R03816, EC 1.6.5.2). Catalysed by NAD(P)H dehydrogenase (quinone): BALH_2976, BALH_4491.
Heme => Heme O. Heme + H2O + trans,trans-Farnesyl diphosphate <=> Heme O + Diphosphate (R07411, EC 2.5.1.141). Catalysed by heme o synthase: BALH_3573.
Heme O => Heme A. Heme O + H2O + 2 Acceptor <=> Heme A + 2 Reduced acceptor (R07412, EC 1.17.99.9). Catalysed by heme a synthase: BALH_3574.
GTP => 7,8-Dihydroneopterin 3'-triphosphate. GTP + H2O <=> 7,8-Dihydroneopterin 3'-triphosphate + Formate (R00424, EC 3.5.4.16). Catalysed by GTP cyclohydrolase IA: BALH_1365.
7,8-Dihydroneopterin 3'-triphosphate => 6-Pyruvoyltetrahydropterin. 7,8-Dihydroneopterin 3'-triphosphate <=> 6-Pyruvoyltetrahydropterin + Triphosphate (R04286, EC 4.2.3.12). Catalysed by 6-pyruvoyltetrahydropterin/6-carboxytetrahydropterin synthase: BALH_1203.
4-Methyl-5-(2-phosphooxyethyl)thiazole + 4-Amino-5-hydroxymethyl-2-methylpyrimidine diphosphate => Thiamin monophosphate. 4-Amino-5-hydroxymethyl-2-methylpyrimidine diphosphate + 4-Methyl-5-(2-phosphooxyethyl)thiazole <=> Diphosphate + Thiamin monophosphate (R03223, EC 2.5.1.3). Catalysed by thiamine-phosphate pyrophosphorylase: thiE.
Menaquinone => Menaquinol. Menaquinone + H+ + NADH <=> Menaquinol + NAD+ (R02964, EC 1.6.5.2). Catalysed by NAD(P)H dehydrogenase (quinone): BALH_2976, BALH_4491.
NAD+ => NADP+. ATP + NAD+ <=> ADP + NADP+ (R00104, EC 2.7.1.23). Catalysed by NAD+ kinase: ppnK (BALH_1061), ppnK (BALH_4220).
Dihydrofolate <=> Folate. Dihydrofolate + NAD+ <=> Folate + NADH + H+ (R02235, EC 1.5.1.3). Catalysed by dihydrofolate reductase: BALH_2001.
Folate => Tetrahydrofolate. Tetrahydrofolate + 2 NAD+ <=> Folate + 2 NADH + 2 H+ (R00937, EC 1.5.1.3). Catalysed by dihydrofolate reductase: BALH_2001.
Tetrahydrofolate <=> THF-L-glutamate. ATP + Tetrahydrofolate + L-Glutamate <=> ADP + Orthophosphate + THF-L-glutamate (R00942, EC 6.3.2.17). Catalysed by dihydrofolate synthase / folylpolyglutamate synthase: folC.
Folate => Tetrahydrofolate. Tetrahydrofolate + 2 NADP+ <=> Folate + 2 NADPH + 2 H+ (R00940, EC 1.5.1.3). Catalysed by dihydrofolate reductase: BALH_2001.
Dihydrofolate <=> Folate. Dihydrofolate + NADP+ <=> Folate + NADPH + H+ (R02236, EC 1.5.1.3). Catalysed by dihydrofolate reductase: BALH_2001.
Thiamine => 5-(2-Hydroxyethyl)-4-methylthiazole + 4-Amino-5-hydroxymethyl-2-methylpyrimidine. Thiamine + H2O <=> 4-Amino-5-hydroxymethyl-2-methylpyrimidine + 5-(2-Hydroxyethyl)-4-methylthiazole + H+ (R02133, EC 3.5.99.2). Catalysed by thiaminase (transcriptional activator TenA): tenA (BALH_0661), BALH_2351.
4-Amino-5-hydroxymethyl-2-methylpyrimidine => 4-Amino-2-methyl-5-(phosphooxymethyl)pyrimidine. ATP + 4-Amino-5-hydroxymethyl-2-methylpyrimidine <=> ADP + 4-Amino-2-methyl-5-(phosphooxymethyl)pyrimidine (R03471, EC 2.7.1.49). Catalysed by hydroxymethylpyrimidine/phosphomethylpyrimidine kinase: thiD.
5-(2-Hydroxyethyl)-4-methylthiazole => 4-Methyl-5-(2-phosphooxyethyl)thiazole. ATP + 5-(2-Hydroxyethyl)-4-methylthiazole <=> ADP + 4-Methyl-5-(2-phosphooxyethyl)thiazole (R04448, EC 2.7.1.50). Catalysed by hydroxyethylthiazole kinase: thiM (BALH_0374).
Enzyme N6-(dihydrolipoyl)lysine <=> Enzyme N6-(lipoyl)lysine. Enzyme N6-(dihydrolipoyl)lysine + NAD+ <=> Enzyme N6-(lipoyl)lysine + NADH + H+ (R07618, EC 1.8.1.4). Catalysed by dihydrolipoyl dehydrogenase: acoL (BALH_2491), pdhD (BALH_3592), bfmbC (BALH_3773).
Pyridoxal <=> Pyridoxal phosphate. ATP + Pyridoxal <=> ADP + Pyridoxal phosphate (R00174, EC 2.7.1.35). Catalysed by pyridoxine kinase: thiD (BALH_4913).
L-Methionine => S-Adenosyl-L-methionine. Orthophosphate + Diphosphate + S-Adenosyl-L-methionine <=> ATP + L-Methionine + H2O (R00177, EC 2.5.1.6). Catalysed by S-adenosylmethionine synthetase: metK (BALH_4340).
Nicotinate => Nicotinate D-ribonucleotide. Nicotinate D-ribonucleotide + Diphosphate + ADP + Orthophosphate <=> Nicotinate + 5-Phospho-alpha-D-ribose 1-diphosphate + ATP + H2O + H+ (R01724, EC 6.3.4.21). Catalysed by nicotinate phosphoribosyltransferase: pncB (BALH_0537), pncB (BALH_4263).
Cob(I)alamin => Cobamide coenzyme. ATP + Cob(I)alamin <=> Triphosphate + Cobamide coenzyme (R01492, EC 2.5.1.17). Catalysed by cob(I)alamin adenosyltransferase: BALH_1335.
Pyridoxine <=> Pyridoxine phosphate. ATP + Pyridoxine <=> ADP + Pyridoxine phosphate (R01909, EC 2.7.1.35). Catalysed by pyridoxine kinase: thiD.
3-(4-Hydroxyphenyl)pyruvate => Homogentisate. 3-(4-Hydroxyphenyl)pyruvate + Oxygen <=> Homogentisate + CO2 (R02521, EC 1.13.11.27). Catalysed by 4-hydroxyphenylpyruvate dioxygenase: hppD (BALH_0225).
L-Cysteine => [Enzyme]-S-sulfanylcysteine. [Enzyme]-cysteine + L-Cysteine <=> [Enzyme]-S-sulfanylcysteine + L-Alanine (R07460, EC 2.8.1.7). Catalysed by cysteine desulfurase: BALH_3979, nifS (BALH_4012), BALH_4226.
Octanoic acid => [Lipoyl-carrier protein E2]-N6-octanoyl-L-lysine. ATP + Octanoic acid + Lipoyl-carrier protein E2 <=> [Lipoyl-carrier protein E2]-N6-octanoyl-L-lysine + AMP + Diphosphate (R12429, EC 6.3.1.20). Catalysed by lipoate---protein ligase: BALH_0968.
7,8-Dihydrobiopterin => Tetrahydrobiopterin. Tetrahydrobiopterin + NADP+ <=> 7,8-Dihydrobiopterin + NADPH + H+ (R11765, EC 1.5.1.3). Catalysed by dihydrofolate reductase: BALH_2001.
THF-polyglutamate <=> THF-polyglutamate. ATP + THF-polyglutamate(n) + L-Glutamate <=> ADP + Orthophosphate + THF-polyglutamate(n+1) (R04241, EC 6.3.2.17). Catalysed by dihydrofolate synthase / folylpolyglutamate synthase: folC.

[Modules complete in this genome]
Riboflavin biosynthesis, plants and bacteria, GTP => riboflavin/FMN/FAD (M00125)
Tetrahydrofolate biosynthesis, GTP => THF (M00126)
Adenine ribonucleotide biosynthesis, IMP => ADP,ATP (M00049)
Pyrimidine ribonucleotide biosynthesis, UMP => UDP/UTP,CDP/CTP (M00052)
C1-unit interconversion, prokaryotes (M00140)
NAD biosynthesis, aspartate => quinolinate => NAD (M00115)
Menaquinone biosynthesis, chorismate (+ polyprenyl-PP) => menaquinol (M00116)
Pantothenate biosynthesis, valine/L-aspartate => pantothenate (M00119)
Coenzyme A biosynthesis, pantothenate => CoA (M00120)
Biotin biosynthesis, pimeloyl-ACP/CoA => biotin (M00123)
Pimeloyl-ACP biosynthesis, BioC-BioH pathway, malonyl-ACP => pimeloyl-ACP (M00572)
Siroheme biosynthesis, glutamyl-tRNA => siroheme (M00846)
Lipoic acid biosynthesis, animals and bacteria, octanoyl-ACP => dihydrolipoyl-H => dihydrolipoyl-E2 (M00883)
Molybdenum cofactor biosynthesis, GTP => molybdenum cofactor (M00880)
Heme biosynthesis, bacteria, glutamyl-tRNA => coproporphyrin III => heme (M00926)
Pyridoxal phosphate biosynthesis, R5P + glyceraldehyde-3P + glutamine => pyridoxal-P (M00916)
